pyrimidine deoxyribonucleotide phosphorylation in an organism or community that the file does not name
Subsystem of output_orthofinder_from_IAI1 (PaulineGHG/aucomana), a genome-scale metabolic model of an organism or community that the file does not name. It holds 4 reactions and 3 genes.

1. thymidylate kinase
   ATP + dTMP → ADP + dTDP  (cytosol)
   Genes: LF82_2273

2. multifunctional nucleoside diphosphate kinase and apyrimidinic endonuclease and 3'-phosphodiesterase
   dTDP + ATP → dTTP + ADP  (cytosol)
   Genes: LF82_1474

3. cytidylate kinase
   ATP + dCMP → ADP + dCDP  (cytosol)
   Genes: LF82_0323

4. multifunctional nucleoside diphosphate kinase and apyrimidinic endonuclease and 3'-phosphodiesterase
   dCDP + ATP → dCTP + ADP  (cytosol)
   Genes: LF82_1474